AGORA2 Erysipelotrichaceae nov ERR171269: Biotin metabolism
Organism: Erysipelotrichaceae nov ERR171269
3 reactions and 5 genes.

1. biotin-carboxyl-carrier-protein:carbon-dioxide ligase (ADP-forming) (BTNCLi)
   Holocarboxylase (biotin covalent bound to Lys residue of apoC) + ATP + Bicarbonate → ADP + Carboxybiotin-carboxyl-carrier protein + H+ + phosphate  (cytosol)
   Genes: unknown gene and ERR171269.contigs.RAST.CDS.1530 and ERR171269.contigs.RAST.CDS.1531 and ERR171269.contigs.RAST.CDS.4914

2. dethiobiotin synthase (DBTS), EC 6.3.3.3
   ATP + CO2 + 7,8-Diaminononanoate → ADP + Dethiobiotin + 3 H+ + phosphate  (cytosol)
   Genes: ERR171269.contigs.RAST.CDS.4917
   MetaNetX MNXR1455

3. Biotin synthase (BTS4), EC 2.8.1.6
   S-Adenosyl-L-methionine + Dethiobiotin + Sulfur → Biotin + 5-Deoxyadenosine + H+ + L-methionine  (cytosol)
   Genes: ERR171269.contigs.RAST.CDS.4916
   MetaNetX MNXR81823